One subsystem of EMBL GEMs Clostridium botulinum A str ATCC 3502, a genome-scale metabolic model of Clostridium botulinum A str ATCC 3502: 88 reactions and 58 genes.
The model file names no subsystems; reactions are grouped by the subsystem or pathway that their identifiers have in BiGG, VMH, KEGG or MetaCyc, so a group may be only a fragment of its pathway.

reaction | equation | compartment | EC | gene rule | PMID
Adenylate kinase | AMP + ATP ⇌ 2 ADP | cytosol | 2.7.4.3 | YP_001255941.1 | -
Adentylate kinase (GTP) | AMP + GTP ⇌ ADP + GDP | cytosol | 2.7.4.4 | - | -
ATP amine hydrolysis (spontaneous) | ATP + H+ + H2O → ITP + Ammonium | cytosol | 3.5.4.18 | none (spontaneous) | -
Adentylate kinase (ITP) | AMP + ITP ⇌ ADP + IDP | cytosol | - | - | -
Nucleoside-triphosphatase (ITP) | H2O + ITP → H+ + IDP + Phosphate | cytosol | 3.6.1.5 | YP_001254998.1 | -
Nucleoside triphosphate pyrophosphorylase (itp) | H2O + ITP → H+ + IMP + Diphosphate | cytosol | 3.6.1.8 | YP_001255747.1 or YP_001256016.1 | -
5'-nucleotidase (IMP) | H2O + IMP → Inosine + Phosphate | cytosol | 3.1.3.5 | YP_001252777.1 | -
Inosine hydrolase | H2O + Inosine → Hypoxanthine + D-Ribose | cytosol | 3.2.2.8 | YP_001255118.1 | -
Hypoxanthine dehydrogenase | H2O + Hypoxanthine + NAD+ → H+ + NADH + Xanthine | cytosol | 1.17.1.4 | YP_001255388.1 or YP_001255390.1 or (YP_001252801.1 and YP_001252803.1 and YP_001255350.1) or (YP_001253807.1 and YP_001253808.1 and YP_001253809.1) | -
Purine-nucleoside phosphorylase (Xanthosine) | Phosphate + Xanthosine ⇌ Alpha-D-Ribose 1-phosphate + Xanthine | cytosol | 2.4.2.1 | YP_001254365.1 | -
Purine-nucleoside phosphorylase (Adenosine) | Adenosine + Phosphate ⇌ Adenine + Alpha-D-Ribose 1-phosphate | cytosol | 2.4.2.1 | YP_001254365.1 | -
Adenine deaminase | Adenine + H+ + H2O → Hypoxanthine + Ammonium | cytosol | 3.5.4.2 | YP_001252837.1 | -
Hypoxanthine phosphoribosyltransferase (Hypoxanthine) | Hypoxanthine + 5-Phospho-alpha-D-ribose 1-diphosphate → IMP + Diphosphate | cytosol | 2.4.2.8 | YP_001255573.1 or YP_001256007.1 | -
Purine-nucleoside phosphorylase (Inosine) | Inosine + Phosphate ⇌ Hypoxanthine + Alpha-D-Ribose 1-phosphate | cytosol | 2.4.2.15 | YP_001254365.1 | -
Purine-nucleoside phosphorylase (Deoxyinosine) | Deoxyinosine + Phosphate ⇌ 2-Deoxy-D-ribose 1-phosphate + Hypoxanthine | cytosol | 2.4.2.4 | YP_001254365.1 | -
Deoxyuridine phosphorylase | Deoxyuridine + Phosphate ⇌ 2-Deoxy-D-ribose 1-phosphate + Uracil | cytosol | 2.4.2.4 | YP_001254364.1 or YP_001254365.1 | -
Purine-nucleoside phosphorylase (Deoxyadenosine) | Deoxyadenosine + Phosphate ⇌ 2-Deoxy-D-ribose 1-phosphate + Adenine | cytosol | 2.4.2.1 | YP_001254365.1 | -
Purine-nucleoside phosphorylase (Deoxyguanosine) | Deoxyguanosine + Phosphate ⇌ 2-Deoxy-D-ribose 1-phosphate + Guanine | cytosol | 2.4.2.4 | YP_001254365.1 | -
Thymidine phosphorylase | Phosphate + Thymidine ⇌ 2-Deoxy-D-ribose 1-phosphate + Thymine | cytosol | 2.4.2.4 | YP_001254364.1 | -
Guanine deaminase | Guanine + H+ + H2O → Ammonium + Xanthine | cytosol | 3.5.4.3 | YP_001253810.1 | -
Xanthine dehydrogenase | H2O + NAD+ + Xanthine → H+ + NADH + Urate | cytosol | 1.17.1.4 | YP_001255388.1 or YP_001255390.1 or (YP_001252801.1 and YP_001252803.1 and YP_001255350.1) or (YP_001253807.1 and YP_001253808.1 and YP_001253809.1) | -
Xanthine phosphoribosyltransferase | 5-Phospho-alpha-D-ribose 1-diphosphate + Xanthine → Diphosphate + Xanthosine 5'-phosphate | cytosol | 2.4.2.8 | YP_001252860.1 or YP_001253667.1 | -
5'-nucleotidase (XMP) | H2O + Xanthosine 5'-phosphate → Phosphate + Xanthosine | cytosol | 3.1.3.5 | YP_001252777.1 | -
Guanine phosphoribosyltransferase | Guanine + 5-Phospho-alpha-D-ribose 1-diphosphate → GMP + Diphosphate | cytosol | 2.4.2.8 | YP_001255573.1 or YP_001256007.1 | -
Guanylate kinase (GMP:ATP) | ATP + GMP ⇌ ADP + GDP | cytosol | 2.7.4.8 | YP_001255009.1 | -
5'-nucleotidase (GMP) | GMP + H2O → Guanosine + Phosphate | cytosol | 3.1.3.5 | YP_001252777.1 | -
Purine-nucleoside phosphorylase (Guanosine) | Guanosine + Phosphate ⇌ Guanine + Alpha-D-Ribose 1-phosphate | cytosol | 2.4.2.15 | YP_001254365.1 | -
Pyrimidine-nucleoside phosphorylase (uracil) | Phosphate + Uridine ⇌ Alpha-D-Ribose 1-phosphate + Uracil | cytosol | 2.4.2.3 | YP_001254364.1 | -
Dihydrouracil dehydrogenase (NAD) | 5,6-dihydrouracil + NAD+ ⇌ H+ + NADH + Uracil | cytosol | 1.3.1.1 | YP_001255319.1 and YP_001255320.1 | -
Uracil phosphoribosyltransferase | 5-Phospho-alpha-D-ribose 1-diphosphate + Uracil → Diphosphate + UMP | cytosol | 2.4.2.9 | YP_001252692.1 or YP_001253990.1 | -
5'-nucleotidase (UMP) | H2O + UMP → Phosphate + Uridine | cytosol | 3.1.3.5 | YP_001252777.1 or YP_001253554.1 | -
Uridine kinase  ATPUridine | ATP + Uridine → ADP + H+ + UMP | cytosol | 2.7.1.48 | YP_001252740.1 or YP_001255050.1 | -
UMP kinase | ATP + UMP ⇌ ADP + UDP | cytosol | 2.7.4.4 | YP_001254931.1 | -
Uridine kinase (GTP:Uridine) | GTP + Uridine → GDP + H+ + UMP | cytosol | 2.7.1.48 | YP_001252740.1 or YP_001255050.1 | -
Adenine phosphoribosyltransferase | Adenine + 5-Phospho-alpha-D-ribose 1-diphosphate → AMP + Diphosphate | cytosol | 2.4.2.8 | YP_001255552.1 | -
Cytosine deaminase | Cytosine + H+ + H2O → Ammonium + Uracil | cytosol | 3.5.4.1 | YP_001252578.1 or YP_001254569.1 | -
Cytidylate kinase (CMP) | ATP + CMP ⇌ ADP + CDP | cytosol | 2.7.4.25 | YP_001254308.1 | -
Ribonucleoside-diphosphate reductase (CDP) | CDP + Reduced thioredoxin → DCDP + H2O + Oxidized thioredoxin | cytosol | 1.17.4.1 | YP_001253785.1 or (YP_001255314.1 and YP_001255315.1) | -
Cytidylate kinase (dCMP) | ATP + DCMP ⇌ ADP + DCDP | cytosol | 2.7.4.25 | YP_001254308.1 | -
Diguanylate cyclase | 2 GTP → 2 Diphosphate + Cyclic diguanosine monophosphate | cytosol | - | YP_001252640.1 or YP_001252877.1 or YP_001252901.1 or YP_001253438.1 or YP_001253736.1 or YP_001253885.1 or YP_001254510.1 or YP_001255843.1 | -
GTP amine hydrolysis (spontaneous) | GTP + H+ + H2O → Ammonium + XTP | cytosol | - | none (spontaneous) | -
Nucleoside triphosphate pyrophosphorylase (xtp) | H2O + XTP → H+ + Diphosphate + Xanthosine 5'-phosphate | cytosol | 3.6.1.66 | YP_001255747.1 | -
Linear diguanylate phosphodiesterase | H2O + 5-Phosphoguanylyl(3->5)guanosine → 2 GMP + H+ | cytosol | - | - | -
Nucleoside-diphosphate kinase (ATP:UDP) | ATP + UDP ⇌ ADP + UTP | cytosol | 2.7.4.6 | - | -
Nucleoside triphosphate pyrophosphorylase (utp) | H2O + UTP → H+ + Diphosphate + UMP | cytosol | 3.6.1.8 | YP_001256016.1 | -
Ribonucleoside triphosphate reductase  UTP | Reduced thioredoxin + UTP → DUTP + H2O + Oxidized thioredoxin | cytosol | 1.17.4.2 | YP_001252642.1 | -
DUTP diphosphatase | DUTP + H2O → DUMP + H+ + Diphosphate | cytosol | 3.6.1.23 | YP_001253759.1 | -
5'-nucleotidase (dUMP) | DUMP + H2O → Deoxyuridine + Phosphate | cytosol | 3.1.3.89 | YP_001252777.1 or YP_001253554.1 | -
Deoxyuridine kinase (ATP:Deoxyuridine) | ATP + Deoxyuridine → ADP + DUMP + H+ | cytosol | 2.7.1.21 | YP_001252683.1 | -
Thymidylate synthase | DUMP + 5,10-Methylenetetrahydrofolate → 7,8-Dihydrofolate + DTMP | cytosol | 2.1.1.45 | YP_001253305.1 or YP_001255982.1 | -
DTMP kinase | ATP + DTMP ⇌ ADP + DTDP | cytosol | 2.7.4.9 | YP_001252603.1 | -
Nucleoside-diphosphate kinase (ATP:dTDP) | ATP + DTDP ⇌ ADP + DTTP | cytosol | 2.7.4.6 | - | -
Nucleoside triphosphate pyrophosphorylase (dttp) | DTTP + H2O → DTMP + H+ + Diphosphate | cytosol | 3.6.1.19 | YP_001256016.1 | -
5'-nucleotidase (dTMP) | DTMP + H2O → Phosphate + Thymidine | cytosol | 3.1.3.89 | YP_001252777.1 or YP_001253554.1 | -
Thymidine kinase (ATP:thymidine) | ATP + Thymidine → ADP + DTMP + H+ | cytosol | 2.7.1.21 | YP_001252683.1 | -
Uridylate kinase (dUMP) | ATP + DUMP ⇌ ADP + DUDP | cytosol | 2.7.4.9 | YP_001254931.1 | -
Nicotinate-nucleotide adenylyltransferase | ATP + H+ + Nicotinate D-ribonucleotide ⇌ Deamino-NAD+ + Diphosphate | cytosol | 2.7.7.18 | YP_001255476.1 | -
5'-nucleotidase (CMP) | CMP + H2O → Cytidine + Phosphate | cytosol | 3.1.3.91 | YP_001252777.1 | -
Cytidine deaminase | Cytidine + H+ + H2O → Ammonium + Uridine | cytosol | 3.5.4.5 | YP_001252796.1 or YP_001255439.1 | -
ATP:cytidine 5'-phosphotransferase | ATP + Cytidine → ADP + CMP + H+ | cytosol | 2.7.1.48 | YP_001255050.1 | -
Cytidine kinase (GTP) | Cytidine + GTP → CMP + GDP + H+ | cytosol | 2.7.1.48 | YP_001252740.1 or YP_001255050.1 | -
5'-nucleotidase (AMP) | AMP + H2O → Adenosine + Phosphate | cytosol | 3.1.3.5 | YP_001252777.1 | -
Adenosine deaminase | Adenosine + H+ + H2O → Inosine + Ammonium | cytosol | 3.5.4.4 | YP_001253522.1 | -
Nucleoside-triphosphatase (GTP) | GTP + H2O → GDP + H+ + Phosphate | cytosol | 3.6.5.6 | YP_001254998.1 | -
Nucleoside-triphosphatase (CTP) | CTP + H2O → CDP + H+ + Phosphate | cytosol | 3.6.1.5 | YP_001254998.1 | -
Nucleoside triphosphate pyrophosphorylase (gtp) | GTP + H2O → GMP + H+ + Diphosphate | cytosol | 3.6.1.8 | YP_001256016.1 | -
Nucleoside triphosphate pyrophosphorylase (ctp) | CTP + H2O → CMP + H+ + Diphosphate | cytosol | 3.6.1.8 | YP_001256016.1 | -
Nucleoside triphosphate pyrophosphorylase (atp) | ATP + H2O → AMP + H+ + Diphosphate | cytosol | 3.6.1.8 | YP_001256016.1 | -
Ribonucleoside-diphosphate reductase (ADP) | ADP + Reduced thioredoxin → DADP + H2O + Oxidized thioredoxin | cytosol | 1.17.4.1 | YP_001253785.1 or (YP_001255314.1 and YP_001255315.1) | -
Deoxyadenylate kinase | ATP + DAMP ⇌ ADP + DADP | cytosol | 2.7.4.3 | YP_001254793.1 or YP_001255941.1 | -
Ribonucleoside-diphosphate reductase (GDP) | GDP + Reduced thioredoxin → DGDP + H2O + Oxidized thioredoxin | cytosol | 1.17.4.1 | YP_001253785.1 or (YP_001255314.1 and YP_001255315.1) | -
Deoxyguanylate kinase (dGMP:ATP) | ATP + DGMP ⇌ ADP + DGDP | cytosol | 2.7.4.8 | YP_001255009.1 | -
Ribonucleoside-diphosphate reductase (UDP) | Reduced thioredoxin + UDP → DUDP + H2O + Oxidized thioredoxin | cytosol | 1.17.4.1 | YP_001253785.1 or (YP_001255314.1 and YP_001255315.1) | -
Ribonucleoside triphosphate reductase  ATP | ATP + Reduced thioredoxin → DATP + H2O + Oxidized thioredoxin | cytosol | 1.17.4.2 | YP_001252642.1 | -
DATP amine hydrolysis (spontaneous) | DATP + H+ + H2O → DITP + Ammonium | cytosol | - | none (spontaneous) | -
Nucleoside triphosphate pyrophosphorylase (ditp) | DITP + H2O → DIMP + H+ + Diphosphate | cytosol | 3.6.1.66 | YP_001255747.1 or YP_001256016.1 | -
5'-nucleotidase (dIMP) | DIMP + H2O → Deoxyinosine + Phosphate | cytosol | - | - | -
Nucleoside triphosphate pyrophosphorylase (datp) | DATP + H2O → DAMP + H+ + Diphosphate | cytosol | 3.6.1.19 | YP_001256016.1 | -
5'-nucleotidase (dAMP) | DAMP + H2O → Deoxyadenosine + Phosphate | cytosol | 3.1.3.89 | YP_001252777.1 | -
Deoxyadenosine deaminase | Deoxyadenosine + H+ + H2O → Deoxyinosine + Ammonium | cytosol | 3.5.4.4 | YP_001253522.1 | -
Ribonucleoside triphosphate reductase  GTP | GTP + Reduced thioredoxin → DGTP + H2O + Oxidized thioredoxin | cytosol | 1.17.4.2 | YP_001252642.1 | -
Nucleoside triphosphate pyrophosphorylase (dgtp) | DGTP + H2O → DGMP + H+ + Diphosphate | cytosol | 3.6.1.19 | YP_001256016.1 | -
5'-nucleotidase (dGMP) | DGMP + H2O → Deoxyguanosine + Phosphate | cytosol | 3.1.3.89 | YP_001252777.1 | -
Nucleoside triphosphate tripolyhydrolase | DGTP + H2O → Deoxyguanosine + Inorganic triphosphate | cytosol | 3.1.5.1 | YP_001255432.1 | -
Ribonucleoside triphosphate reductase  CTP | CTP + Reduced thioredoxin → DCTP + H2O + Oxidized thioredoxin | cytosol | 1.17.4.2 | YP_001252642.1 | -
Nucleoside triphosphate pyrophosphorylase (dctp) | DCTP + H2O → DCMP + H+ + Diphosphate | cytosol | 3.6.1.65 | YP_001256016.1 | -
5'-nucleotidase (dCMP) | DCMP + H2O → Deoxycytidine + Phosphate | cytosol | 3.1.3.89 | YP_001252777.1 | -
Deoxycytidine deaminase | Deoxycytidine + H+ + H2O → Deoxyuridine + Ammonium | cytosol | 3.5.4.5 | YP_001252796.1 or YP_001255439.1 | -

Subsystem: Nucleotide Salvage Pathway